GCA_000024265.1 (dienerlab/2026_strain_course): L-arginine degradation VIII (arginine oxidase pathway)
Organism: an organism or community that the file does not name
3 reactions and 2 genes.

1. 2-oxo-5-Guanidinopentanoate carboxy-lyase, EC 4.1.1.75
   H+ + 2-Oxo-5-guanidinopentanoate → CO2 + 4-Guanidinobutanal  (cytosol)
   Genes: CP001726_1_1873
   KEGG R03178; MetaNetX MNXR102132

2. 4-Guanidinobutanal:NAD+ 1-oxidoreductase, EC 1.2.1.54
   H2O + NAD + 4-Guanidinobutanal ⇌ 2 H+ + NADH + 4-Guanidinobutanoate  (cytosol)
   Genes: CP001726_1_1834
   KEGG R03177; MetaNetX MNXR100083

3. Oxoarginine decarboxylase, EC 4.1.1.75
   H+ + 2-Oxoarginine → CO2 + 4-Guanidinobutanal  (cytosol)
   Genes: CP001726_1_1873
   KEGG R03178; MetaNetX MNXR102132

Genes: CP001726_1_1834, CP001726_1_1873